Organism: Bos taurus
Category: Metabolite Pathway / Metabolic
Propagated by homology from SMP0019459

## Summary
A triglyceride (TG, triacylglycerol, TAG, or triacylglyceride) is an ester derived from glycerol and three fatty acids. Triglycerides are the main constituents of body fat in humans and other animals, as well as vegetable fat. They are also present in the blood to enable the bidirectional transference of adipose fat and blood glucose from the liver, and are a major component of human skin oils. (Wikipedia) De novo biosynthesis of triglycerides is also known as the phosphatidic acid pathway, and it is mainly associated with the liver and adipose tissue. All membrane-localized enzymes are coloured dark green in the image. First, dihydroxyacetone phosphate (or glycerone phosphate) from glycolysis is used by the cytosolic enzyme glycerol-3-phosphate dehydrogenase [NAD(+)] to synthesize sn-glycerol 3-phosphate. Second, the mitochondrial outer membrane enzyme glycerol-3-phosphate acyltransferase esterifies an acyl-group to the sn-1 position of sn-glycerol 3-phosphate to form 1-acyl-sn-glycerol 3-phosphate (lysophosphatidic acid or LPA). The next three steps are localized to the endoplasmic reticulum membrane. The enzyme 1-acyl-sn-glycerol-3-phosphate acyltransferase converts LPA into phosphatidic acid (1,2-diacyl-sn-glycerol 3-phosphate) by esterifying an acyl-group to the sn-2 position of the glycerol backbone. Next, magnesium-dependent phosphatidate phosphatase catalyzes the conversion of phosphatidic acid into diacylglycerol. Last, the enzyme diacylglycerol O-acyltransferase synthesizes triacylglycerol from diacylglycerol and a fatty acyl-CoA.

## Proteins
Glycerol-3-phosphate dehydrogenase [NAD(+)], cytoplasmic (GPD1, Q5EA88)

## Metabolites
Coenzyme A; DG(20:0/22:6(4Z,7Z,10Z,13Z,16Z,19Z)/0:0); Dihydroxyacetone phosphate; Docosahexaenoyl-CoA; Eicosanoyl-CoA; Glycerol 3-phosphate; Hydrogen Ion; LysoPA(20:0/0:0); NAD; NADH; PA(20:0/22:6(4Z,7Z,10Z,13Z,16Z,19Z)); Palmitoleyl-CoA; Phosphate; TG(20:0/22:6(4Z,7Z,10Z,13Z,16Z,19Z)/16:1(9Z)); Water

## Reactions among these elements
1. Dihydroxyacetone phosphate + NADH => Glycerol 3-phosphate + NAD; enzyme: Glycerol-3-phosphate dehydrogenase [NAD(+)], cytoplasmic (GPD1)
2. Eicosanoyl-CoA + Glycerol 3-phosphate => Coenzyme A + LysoPA(20:0/0:0); enzyme: Glycerol-3-phosphate acyltransferase (GNPAT)
3. LysoPA(20:0/0:0) + Docosahexaenoyl-CoA => Coenzyme A + PA(20:0/22:6(4Z,7Z,10Z,13Z,16Z,19Z)); enzyme: 1-Acyl-sn-glycerol-3-phosphate acyltransferase (AGPAT1)
4. PA(20:0/22:6(4Z,7Z,10Z,13Z,16Z,19Z)) + Water => DG(20:0/22:6(4Z,7Z,10Z,13Z,16Z,19Z)/0:0) + Phosphate; enzyme: Phosphatidate phosphatase
5. DG(20:0/22:6(4Z,7Z,10Z,13Z,16Z,19Z)/0:0) + Palmitoleyl-CoA => TG(20:0/22:6(4Z,7Z,10Z,13Z,16Z,19Z)/16:1(9Z)) + Coenzyme A; enzyme: Diacylglycerol O-acyltransferase

## References
PMID 16305752, PMID 16276094, PMID 11860120, PMID 19393038, PMID 11827942, PMID 12077321

Pathway: De Novo Triacylglycerol Biosynthesis TG(20:0/22:6(4Z,7Z,10Z,13Z,16Z,19Z)/16:1(9Z)) (SMP0153032)